methylphosphonate degradation II in Klebsiella variicola
Subsystem of Klebsiella_variicola_Metacyc (JunGeng/Microbiota-D3), a genome-scale metabolic model of Klebsiella variicola. It holds 3 reactions and 6 genes.

- ATP + (methyl)phosphonate -> adenine + alpha-D-ribose-1-(methyl)phosphonate-5-triphosphate in the system. alpha-D-ribose 1-methylphosphonate 5-triphosphate synthase (EC 2.7.8.37), encoded by WP_008807243.1 or WP_008807244.1 or WP_008807245.1 or WP_008807247.1. PMID 22089136.
- alpha-D-ribose-1-(methyl)phosphonate-5-triphosphate + H2O -> alpha-D-ribose-1-methylphosphonate 5-phosphate + diphosphate + H+ in the system. alpha-D-ribose-1-methylphosphonate-5-triphosphate diphosphatase (EC 3.6.1.63), encoded by WP_040971115.1. PMID 22089136.
- alpha-D-ribose-1-methylphosphonate 5-phosphate + A(H2) + S-Adenosyl-L-methionine -> an oxidized electron carrier + 5'-deoxyadenosine + methane + 5-phospho-alpha-D-ribose 1,2-cyclic phosphate + L-methionine + H+ in the system. carbon-phosphorous lyase (EC 4.7.1.1), encoded by WP_002885202.1. PMID 22089136.